# Cardiolipin Biosynthesis CL(18:2(9Z,12Z)/16:1(9Z)/18:4(6Z,9Z,12Z,15Z)/20:2(11Z,14Z)) (SMP0217109)

Organism: Homo sapiens
Category: Metabolite Pathway / Metabolic

## Summary
Cardiolipin (CL) is an important component of the inner mitochondrial membrane where it constitutes about 20% of the total lipid composition. It is essential for the optimal function of numerous enzymes that are involved in mitochondrial energy metabolism (Wikipedia). Cardiolipin biosynthesis occurs mainly in the mitochondria, but there also exists an alternative synthesis route for CDP-diacylglycerol that takes place in the endoplasmic reticulum. This second route may supplement this pathway. All membrane-localized enzymes are coloured dark green in the image. First, dihydroxyacetone phosphate (or glycerone phosphate) from glycolysis is used by the cytosolic enzyme glycerol-3-phosphate dehydrogenase [NAD(+)] to synthesize sn-glycerol 3-phosphate. Second, the mitochondrial outer membrane enzyme glycerol-3-phosphate acyltransferase esterifies an acyl-group to the sn-1 position of sn-glycerol 3-phosphate to form 1-acyl-sn-glycerol 3-phosphate (lysophosphatidic acid or LPA). Third, the enzyme 1-acyl-sn-glycerol-3-phosphate acyltransferase converts LPA into phosphatidic acid (PA or 1,2-diacyl-sn-glycerol 3-phosphate) by esterifying an acyl-group to the sn-2 position of the glycerol backbone. PA is then transferred to the inner mitochondrial membrane to continue cardiolipin synthesis. Fourth, magnesium-dependent phosphatidate cytidylyltransferase catalyzes the conversion of PA into CDP-diacylglycerol. Fifth, CDP-diacylglycerol--glycerol-3-phosphate 3-phosphatidyltransferase synthesizes phosphatidylglycerophosphate (PGP). Sixth, phosphatidylglycerophosphatase and protein-tyrosine phosphatase dephosphorylates PGP to form phosphatidylglycerol (PG). Last, cardiolipin synthase catalyzes the synthesis of cardiolipin by transferring a phosphatidyl group from a second CDP-diacylglycerol to PG. It requires a divalent metal cation cofactor.

## References
PMID 16678169, PMID 21173190, PMID 22409430, PMID 16460752, PMID 24549054, PMID 7772607, PMID 14702039, PMID 17974005